521097.5 (emmamglass/ProbioticsAndWomensHealth): Riboflavin metabolism
Organism: Capnocytophaga ochracea DSM 7271
10 reactions and 11 genes.
The model file names no subsystems; reactions are grouped by the subsystem or pathway that their identifiers have in BiGG, VMH, KEGG or MetaCyc, so a group may be only a fragment of its pathway.
The model names genes by KEGG entries, such as coc:Coch_1847. These are probably homologs, not this organism's own genes.

- D-Ribulose5-phosphate -> Formate + 3-4-dihydroxy-2-butanone4-phosphate + H+ in the cytosol. 3,4-Dihydroxy-2-butanone 4-phosphate synthase (EC 4.1.99.12), encoded by coc:Coch_1847.
- 4--1-D-Ribitylamino-5-aminouracil + 3-4-dihydroxy-2-butanone4-phosphate -> 2 H2O + Phosphate + H+ + 6-7-Dimethyl-8--1-D-ribityllumazine in the cytosol. 5-amino-6-(D-ribitylamino)uracil butanedionetransferase (EC 2.5.1.78), encoded by coc:Coch_0325.
- 2 6-7-Dimethyl-8--1-D-ribityllumazine + H+ -> Riboflavin + 4--1-D-Ribitylamino-5-aminouracil in the cytosol. 6,7-Dimethyl-8-(1-D-ribityl)lumazine:6,7-dimethyl-8-(1-D-ribityl) (EC 2.5.1.9), encoded by coc:Coch_0394.
- ATP + Riboflavin <-> ADP + FMN in the cytosol. ATP:riboflavin 5'-phosphotransferase (EC 2.7.1.26), encoded by sbr:SY1_23010 or coc:Coch_1375.
- H2O + FMN -> Riboflavin + Phosphate + H+ in the cytosol. Fmn Hydrolase (EC 3.1.3.-, 3.1.3.102, 3.1.3.2), encoded by cil:EG358_13695 or coc:Coch_0690.
- ATP + FMN -> PPi + FAD in the cytosol. ATP:FMN adenylyltransferase (EC 2.7.7.2), encoded by sbr:SY1_23010 or coc:Coch_1375.
- GTP + 3 H2O -> PPi + 2,5-Diamino-6-(5'-phosphoribosylamino)-4-pyrimidineone + Formate + 3 H+ in the cytosol. GTP 7,8-8,9-dihydrolase (diphosphate-forming) (EC 3.5.4.25), encoded by coc:Coch_1847 or arn:CGK93_10245 or pgb:H744_1c1221.
- H2O + H+ + 2,5-Diamino-6-(5'-phosphoribosylamino)-4-pyrimidineone -> 5-Amino-6--5-phosphoribosylaminouracil + NH3 in the cytosol. 2,5-Diamino-6-hydroxy-4-(5-phosphoribosylamino)-pyrimidine 2-aminohydrolase (EC 3.5.4.26), encoded by coc:Coch_0515.
- NADP + 5-Amino-6--5-phosphoribitylaminouracil <-> NADPH + H+ + 5-Amino-6--5-phosphoribosylaminouracil in the cytosol. 5-Amino-6-(5-Phosphoribitylamino)Uracil:Nadp+ 1'-Oxidoreductase (EC 1.1.1.193), encoded by coc:Coch_0515.
- 5-Amino-6--5-phosphoribitylaminouracil + H2O -> 4--1-D-Ribitylamino-5-aminouracil + Phosphate in the cytosol. 5-amino-6-(5-phosphoribitylamino)uracil phosphatase (EC 3.1.3.-, 3.1.3.104), encoded by cil:EG358_13695 or bsu:BSU11140.